Path2Models BMID000000140782: genome-scale metabolic model of Halomonas elongata (strain ATCC 33173 / DSM 2581 / NBRC 15536 / NCIMB 2198 / 1H9)
Generated automatically from KEGG and MetaCyc with the SuBliMinaL Toolbox for the Path2Models project (PMID 24180668). The file also holds 2114 placeholder transport steps without genes, one for each metabolite, which are not listed.

The model has 2187 reactions, 4163 metabolites and 1860 genes. Metabolites by compartment: intracellular 2065, extracellular 2065, biomass 33.
The model assigns no subsystems; reactions are grouped by the KEGG pathway of their KEGG reaction, so a group may be only a fragment of its pathway. Arrows are two-way because the pipeline did not curate directions.

Subsystems (reactions, genes):
- Reactions with no subsystem: 883, 602
- Purine metabolism: 100, 138
- Pyrimidine metabolism: 63, 74
- Arginine and proline metabolism: 61, 110
- Porphyrin and chlorophyll metabolism: 58, 69
- Pyruvate metabolism: 44, 77
- Glycine, serine and threonine metabolism: 42, 82
- Glycolysis / Gluconeogenesis: 40, 76
- Glyoxylate and dicarboxylate metabolism: 37, 77
- Fatty acid degradation: 35, 37
- Valine, leucine and isoleucine degradation: 33, 42
- Methane metabolism: 32, 63
- Pentose phosphate pathway: 32, 61
- Amino sugar and nucleotide sugar metabolism: 31, 40
- Alanine, aspartate and glutamate metabolism: 31, 56
- Cysteine and methionine metabolism: 31, 49
- Butanoate metabolism: 30, 45
- Glycerophospholipid metabolism: 30, 37
- Phenylalanine, tyrosine and tryptophan biosynthesis: 30, 45
- Carbon fixation pathways in prokaryotes: 29, 63
- Fatty acid biosynthesis: 29, 14
- One carbon pool by folate: 27, 32
- Citrate cycle (TCA cycle): 26, 41
- Folate biosynthesis: 26, 24
- Aminoacyl-tRNA biosynthesis: 26, 52
- Propanoate metabolism: 25, 41
- Fatty acid elongation: 25, 16
- Valine, leucine and isoleucine biosynthesis: 24, 36
- Nicotinate and nicotinamide metabolism: 24, 26
- Pantothenate and CoA biosynthesis: 23, 44
- Carbon fixation in photosynthetic organisms: 22, 49
- Ubiquinone and other terpenoid-quinone biosynthesis: 22, 21
- Tryptophan metabolism: 21, 22
- Histidine metabolism: 21, 36
- Glutathione metabolism: 20, 25
- Phenylalanine metabolism: 20, 40
- Lipopolysaccharide biosynthesis: 19, 29
- Fructose and mannose metabolism: 18, 21
- Galactose metabolism: 18, 22
- Nitrogen metabolism: 18, 45
- Starch and sucrose metabolism: 17, 20
- Terpenoid backbone biosynthesis: 17, 22
- Benzoate degradation: 16, 28
- Tyrosine metabolism: 16, 30
- Lysine biosynthesis: 16, 35
- beta-Alanine metabolism: 16, 23
- Biotin metabolism: 16, 17
- Aminobenzoate degradation: 15, 17
- Vitamin B6 metabolism: 15, 15
- Inositol phosphate metabolism: 14, 17
- Peptidoglycan biosynthesis: 14, 22
- Lysine degradation: 13, 17
- Sulfur metabolism: 13, 21
- Glycerolipid metabolism: 13, 23
- Thiamine metabolism: 13, 17
- Riboflavin metabolism: 13, 18
- Pentose and glucuronate interconversions: 12, 25
- alpha-Linolenic acid metabolism: 12, 14
- Selenocompound metabolism: 11, 17
- Biosynthesis of unsaturated fatty acids: 10, 12
- Cyanoamino acid metabolism: 10, 11
- Ascorbate and aldarate metabolism: 9, 18
- Styrene degradation: 9, 12
- Streptomycin biosynthesis: 8, 11
- Chlorocyclohexane and chlorobenzene degradation: 7, 5
- Chloroalkane and chloroalkene degradation: 7, 8
- Atrazine degradation: 6, 10
- D-Glutamine and D-glutamate metabolism: 6, 21
- Phenylpropanoid biosynthesis: 6, 3
- Steroid degradation: 6, 1
- Dioxin degradation: 6, 8
- Taurine and hypotaurine metabolism: 5, 9
- Geraniol degradation: 5, 4
- C5-Branched dibasic acid metabolism: 5, 11
- Arachidonic acid metabolism: 5, 7
- Toluene degradation: 5, 4
- Lipoic acid metabolism: 5, 3
- Synthesis and degradation of ketone bodies: 4, 10
- Tropane, piperidine and pyridine alkaloid biosynthesis: 4, 7
- Caprolactam degradation: 4, 9
- Polyketide sugar unit biosynthesis: 4, 6
- Ether lipid metabolism: 4, 1
- Biosynthesis of siderophore group nonribosomal peptides: 3, 7
- Glucosinolate biosynthesis: 3, 6
- Butirosin and neomycin biosynthesis: 3, 4
- Nitrotoluene degradation: 3, 2
- Limonene and pinene degradation: 3, 3
- Retinol metabolism: 3, 5
- Xylene degradation: 3, 7
- Isoquinoline alkaloid biosynthesis: 2, 3
- Fluorobenzoate degradation: 2, 1
- D-Alanine metabolism: 2, 8
- Naphthalene degradation: 2, 2
- Primary bile acid biosynthesis: 2, 2
- Novobiocin biosynthesis: 1, 3
- Polycyclic aromatic hydrocarbon degradation: 1, 4
- Benzoxazinoid biosynthesis: 1, 5
- Biosynthesis of vancomycin group antibiotics: 1, 2
- Tetracycline biosynthesis: 1, 4
- Aflatoxin biosynthesis: 1, 4
- Linoleic acid metabolism: 1, 1
- Zeatin biosynthesis: 1, 1
- Penicillin and cephalosporin biosynthesis: 1, 1
- Biosynthesis of ansamycins: 1, 3
- Phosphonate and phosphinate metabolism: 1, 1
- Ethylbenzene degradation: 1, 1
- Biosynthesis of type II polyketide products: 1, 2
- Sesquiterpenoid and triterpenoid biosynthesis: 1, 0
- Insect hormone biosynthesis: 1, 0
- Drug metabolism - other enzymes: 1, 1

Biomass reaction BIOMASS_REACTION: glycine + L-tyrosine zwitterion + L-aspartate(1-) + L-lysinium(1+) + L-threonine zwitterion + L-isoleucine zwitterion + L-leucine zwitterion + L-valine zwitterion + L-argininium(1+) + L-asparagine zwitterion + glutamate(1-) + L-glutamine zwitterion + L-proline + L-histidine zwitterion + L-alanine zwitterion + L-serine + L-cysteine zwitterion + L-methionine zwitterion + L-phenylalanine + L-tryptophan zwitterion + AMP + GMP(3-) + CMP + UMP(2-) + dAMP + dGMP(2-) + dCMP(2-) + dTMP + glycogen + ATP => ADP + phosphate + biomass